Carbon metabolism - Zymomonas mobilis subsp. mobilis ATCC 10988
KEGG pathway zmm01200
Organism: Zymomonas mobilis subsp. mobilis ATCC 10988 (Prokaryotes > Bacteria > Alphaproteobacteria > Zymomonas)
Projected from a reference pathway through KEGG orthologs, so not all of it need apply to this organism.
Class: Pathway map

Carbon metabolism is the most basic aspect of life. This map presents an overall view of central carbon metabolism, where the number of carbons is shown for each compound denoted by a circle, excluding a cofactor (CoA, CoM, THF, or THMPT) that is replaced by an asterisk. The map contains carbon utilization pathways of glycolysis (map00010), pentose phosphate pathway (map00030), and citrate cycle (map00020), and six known carbon fixation pathways (map00710 and map00720) as well as some pathways of methane metabolism (map00680). The six carbon fixation pathways are: (1) reductive pentose phosphate cycle (Calvin cycle) in plants and cyanobacteria that perform oxygenic photosynthesis, (2) reductive citrate cycle in photosynthetic green sulfur bacteria and some chemolithoautotrophs, (3) 3-hydroxypropionate bi-cycle in photosynthetic green nonsulfur bacteria, two variants of 4-hydroxybutyrate pathways in Crenarchaeota called (4) hydroxypropionate-hydroxybutyrate cycle and (5) dicarboxylate-hydroxybutyrate cycle, and (6) reductive acetyl-CoA pathway in methanogenic bacteria.

## Glycolysis, core module involving three-carbon compounds (module M00002, complete in this genome)
1) Glycerone phosphate <=> D-Glyceraldehyde 3-phosphate. D-Glyceraldehyde 3-phosphate <=> Glycerone phosphate (R01015, EC 5.3.1.1). Catalysed by triosephosphate isomerase (TIM): Zmob_0994.
2) D-Glyceraldehyde 3-phosphate <=> 3-Phospho-D-glyceroyl phosphate. D-Glyceraldehyde 3-phosphate + Orthophosphate + NAD+ <=> 3-Phospho-D-glyceroyl phosphate + NADH + H+ (R01061, EC 1.2.1.12). Catalysed by glyceraldehyde 3-phosphate dehydrogenase (phosphorylating): Zmob_0661.
3) 3-Phospho-D-glyceroyl phosphate <=> 3-Phospho-D-glycerate. ATP + 3-Phospho-D-glycerate <=> ADP + 3-Phospho-D-glyceroyl phosphate (R01512, EC 2.7.2.3). Catalysed by phosphoglycerate kinase: Zmob_0660.
4) 3-Phospho-D-glycerate <=> 2-Phospho-D-glycerate. 2-Phospho-D-glycerate <=> 3-Phospho-D-glycerate (R01518, EC 5.4.2.11). Catalysed by 2,3-bisphosphoglycerate-dependent phosphoglycerate mutase: Zmob_0097.
5) 2-Phospho-D-glycerate <=> Phosphoenolpyruvate. 2-Phospho-D-glycerate <=> Phosphoenolpyruvate + H2O (R00658, EC 4.2.1.11). Catalysed by enolase 1/2/3: Zmob_1530.
6) Phosphoenolpyruvate => Pyruvate. ATP + Pyruvate <=> ADP + Phosphoenolpyruvate (R00200, EC 2.7.1.40). Catalysed by pyruvate kinase: Zmob_0682.

## Entner-Doudoroff pathway, glucose-6P => glyceraldehyde-3P + pyruvate (module M00008, complete in this genome)
1) beta-D-Glucose 6-phosphate => D-Glucono-1,5-lactone 6-phosphate. beta-D-Glucose 6-phosphate + NADP+ <=> D-Glucono-1,5-lactone 6-phosphate + NADPH + H+ (R02736, EC 1.1.1.363, 1.1.1.49). Catalysed by glucose-6-phosphate 1-dehydrogenase: Zmob_0908.
2) D-Glucono-1,5-lactone 6-phosphate => 6-Phospho-D-gluconate. D-Glucono-1,5-lactone 6-phosphate + H2O <=> 6-Phospho-D-gluconate (R02035, EC 3.1.1.31). Catalysed by 6-phosphogluconolactonase: Zmob_1640.
3) 6-Phospho-D-gluconate => 2-Dehydro-3-deoxy-6-phospho-D-gluconate. 6-Phospho-D-gluconate <=> 2-Dehydro-3-deoxy-6-phospho-D-gluconate + H2O (R02036, EC 4.2.1.12). Catalysed by phosphogluconate dehydratase: Zmob_0909.
4) 2-Dehydro-3-deoxy-6-phospho-D-gluconate <=> D-Glyceraldehyde 3-phosphate + Pyruvate (R05605, EC 4.1.2.14). Catalysed by 2-dehydro-3-deoxyphosphogluconate aldolase / (4S)-4-hydroxy-2-oxoglutarate aldolase: Zmob_0313.

## Serine biosynthesis, glycerate-3P => serine (module M00020, complete in this genome)
1) 3-Phospho-D-glycerate => 3-Phosphonooxypyruvate. 3-Phospho-D-glycerate + NAD+ <=> 3-Phosphonooxypyruvate + NADH + H+ (R01513, EC 1.1.1.95). Catalysed by D-3-phosphoglycerate dehydrogenase / 2-oxoglutarate reductase: Zmob_1455.
2) 3-Phosphonooxypyruvate => O-Phospho-L-serine. O-Phospho-L-serine + 2-Oxoglutarate <=> 3-Phosphonooxypyruvate + L-Glutamate (R04173, EC 2.6.1.52). Catalysed by phosphoserine aminotransferase: Zmob_1456.
3) O-Phospho-L-serine => L-Serine. O-Phospho-L-serine + H2O <=> L-Serine + Orthophosphate (R00582, EC 3.1.3.3). Catalysed by phosphoserine phosphatase: Zmob_0190.

## Citrate cycle, first carbon oxidation, oxaloacetate => 2-oxoglutarate (module M00010, complete in this genome)
1) Oxaloacetate + Acetyl-CoA <=> Citrate. Citrate + CoA <=> Acetyl-CoA + H2O + Oxaloacetate (R00351, EC 2.3.3.1). Catalysed by citrate synthase: Zmob_1229.
2) Citrate => Isocitrate. Citrate <=> cis-Aconitate + H2O (R01325, EC 4.2.1.3). Catalysed by aconitate hydratase: Zmob_1070. Then: Isocitrate <=> cis-Aconitate + H2O (R01900, EC 4.2.1.3). Catalysed by aconitate hydratase: Zmob_1070. Alternatively: Citrate <=> Isocitrate (R01324, EC 4.2.1.3). Catalysed by aconitate hydratase: Zmob_1070.
3) Isocitrate => 2-Oxoglutarate. Isocitrate + NADP+ <=> Oxalosuccinate + NADPH + H+ (R01899, EC 1.1.1.42). Catalysed by isocitrate dehydrogenase: Zmob_1071. Then: Oxalosuccinate <=> 2-Oxoglutarate + CO2 (R00268, EC 1.1.1.42). Catalysed by isocitrate dehydrogenase: Zmob_1071. Alternatively: Isocitrate + NADP+ <=> 2-Oxoglutarate + CO2 + NADPH + H+ (R00267, EC 1.1.1.42). Catalysed by isocitrate dehydrogenase: Zmob_1071.

## Cysteine biosynthesis, serine => cysteine (module M00021, complete in this genome)
1) L-Serine => O-Acetyl-L-serine. L-Serine + Acetyl-CoA <=> O-Acetyl-L-serine + CoA (R00586, EC 2.3.1.30). Catalysed by serine O-acetyltransferase: Zmob_1409.
2) O-Acetyl-L-serine + Hydrogen sulfide => L-Cysteine. O-Acetyl-L-serine + Hydrogen sulfide <=> L-Cysteine + Acetate (R00897, EC 2.5.1.47). Catalysed by cysteine synthase: Zmob_0473, Zmob_0537.

## Reductive pentose phosphate cycle (Calvin cycle) (module M00165, partly present)
1) CO2 + D-Ribulose 1,5-bisphosphate => 3-Phospho-D-glycerate. Reaction R00024. No gene is listed for this step.
2) 3-Phospho-D-glycerate <=> 3-Phospho-D-glyceroyl phosphate. Reaction R01512 (Zmob_0660), as in step 3 of module M00002.
3) 3-Phospho-D-glyceroyl phosphate <=> D-Glyceraldehyde 3-phosphate. Reaction R01061 (Zmob_0661), as in step 2 of module M00002.
4) D-Glyceraldehyde 3-phosphate <=> Glycerone phosphate. Reaction R01015 (Zmob_0994), as in step 1 of module M00002.
5) D-Glyceraldehyde 3-phosphate + Glycerone phosphate <=> D-Fructose 1,6-bisphosphate. D-Fructose 1,6-bisphosphate <=> Glycerone phosphate + D-Glyceraldehyde 3-phosphate (R01068, EC 4.1.2.13). Catalysed by fructose-bisphosphate aldolase, class I: Zmob_0659.
6) D-Fructose 1,6-bisphosphate => D-Fructose 6-phosphate. D-Fructose 1,6-bisphosphate + H2O <=> D-Fructose 6-phosphate + Orthophosphate (R00762, EC 3.1.3.11). Catalysed by fructose-1,6-bisphosphatase II / sedoheptulose-1,7-bisphosphatase: Zmob_1009.
7) D-Fructose 6-phosphate + D-Glyceraldehyde 3-phosphate <=> D-Erythrose 4-phosphate + D-Xylulose 5-phosphate (R01067, EC 2.2.1.1). Catalysed by transketolase: Zmob_0662.
8) D-Erythrose 4-phosphate + Glycerone phosphate => Sedoheptulose 1,7-bisphosphate. Sedoheptulose 1,7-bisphosphate <=> Glycerone phosphate + D-Erythrose 4-phosphate (R01829, EC 4.1.2.13). Catalysed by fructose-bisphosphate aldolase, class I: Zmob_0659.
9) From the product of step 7: D-Erythrose 4-phosphate + D-Fructose 6-phosphate <=> Sedoheptulose 7-phosphate + D-Glyceraldehyde 3-phosphate. Reaction R08575. No gene is listed for this step.
10) From the product of step 8: Sedoheptulose 1,7-bisphosphate => Sedoheptulose 7-phosphate. Sedoheptulose 1,7-bisphosphate + H2O <=> Sedoheptulose 7-phosphate + Orthophosphate (R01845, EC 3.1.3.11, 3.1.3.37). Catalysed by fructose-1,6-bisphosphatase II / sedoheptulose-1,7-bisphosphatase: Zmob_1009.
11) Sedoheptulose 7-phosphate + D-Glyceraldehyde 3-phosphate <=> D-Ribose 5-phosphate + D-Xylulose 5-phosphate (R01641, EC 2.2.1.1). Catalysed by transketolase: Zmob_0662.
12) D-Ribose 5-phosphate <=> D-Ribulose 5-phosphate (R01056, EC 5.3.1.6). Catalysed by ribose 5-phosphate isomerase B: Zmob_0131.
13) From the product of step 11: D-Xylulose 5-phosphate <=> D-Ribulose 5-phosphate. D-Ribulose 5-phosphate <=> D-Xylulose 5-phosphate (R01529, EC 5.1.3.1). Catalysed by ribulose-phosphate 3-epimerase: Zmob_1180.
14) D-Ribulose 5-phosphate => D-Ribulose 1,5-bisphosphate. Reaction R01523. No gene is listed for this step.

## Glycolysis (Embden-Meyerhof pathway), glucose => pyruvate (module M00001, partly present)
1) alpha-D-Glucose => alpha-D-Glucose 6-phosphate. ATP + alpha-D-Glucose <=> ADP + alpha-D-Glucose 6-phosphate (R01786, EC 2.7.1.2). Catalysed by glucokinase: Zmob_0910.
2) alpha-D-Glucose 6-phosphate <=> D-Fructose 6-phosphate (R13199, EC 5.3.1.9). Catalysed by glucose-6-phosphate isomerase: Zmob_0122.
3) D-Fructose 6-phosphate => D-Fructose 1,6-bisphosphate. Reaction R00756 or R05805. No gene is listed for this step.
4) D-Fructose 1,6-bisphosphate <=> Glycerone phosphate + D-Glyceraldehyde 3-phosphate. Reaction R01068 (Zmob_0659), as in step 5 of module M00165.
5) Glycerone phosphate <=> D-Glyceraldehyde 3-phosphate. Reaction R01015 (Zmob_0994), as in step 1 of module M00002.
6) D-Glyceraldehyde 3-phosphate <=> 3-Phospho-D-glyceroyl phosphate. Reaction R01061 (Zmob_0661), as in step 2 of module M00002.
7) 3-Phospho-D-glyceroyl phosphate <=> 3-Phospho-D-glycerate. Reaction R01512 (Zmob_0660), as in step 3 of module M00002.
8) 3-Phospho-D-glycerate <=> 2-Phospho-D-glycerate. Reaction R01518 (Zmob_0097), as in step 4 of module M00002.
9) 2-Phospho-D-glycerate <=> Phosphoenolpyruvate. Reaction R00658 (Zmob_1530), as in step 5 of module M00002.
10) Phosphoenolpyruvate => Pyruvate. Reaction R00200 (Zmob_0682), as in step 6 of module M00002.

## Further reactions
  Acetyl-CoA => Malonyl-CoA. ATP + Acetyl-CoA + HCO3- <=> ADP + Orthophosphate + Malonyl-CoA (R00742, EC 6.4.1.2). Catalysed by acetyl-CoA carboxylase, biotin carboxylase subunit: Zmob_0553; acetyl-CoA carboxylase carboxyl transferase subunit alpha: Zmob_1123; acetyl-CoA carboxylase carboxyl transferase subunit beta: Zmob_1108; acetyl-CoA carboxylase biotin carboxyl carrier protein: Zmob_0552.
  Fumarate <=> (S)-Malate. (S)-Malate <=> Fumarate + H2O (R01082, EC 4.2.1.2). Catalysed by fumarate hydratase, class I: Zmob_0042.
  3-Methylfumaryl-CoA => (3S)-Citramalyl-CoA. 3-Methylfumaryl-CoA + H2O <=> (3S)-Citramalyl-CoA (R09282, EC 4.2.1.153). Catalysed by 3-methylfumaryl-CoA hydratase: Zmob_1013.
  Phosphoenolpyruvate => Oxaloacetate. Orthophosphate + Oxaloacetate <=> H2O + Phosphoenolpyruvate + CO2 (R00345, EC 4.1.1.31). Catalysed by phosphoenolpyruvate carboxylase: Zmob_1625.
  Succinate <=> Succinyl-CoA. ATP + Succinate + CoA <=> ADP + Orthophosphate + Succinyl-CoA (R00405, EC 6.2.1.5). Catalysed by succinyl-CoA synthetase alpha subunit: Zmob_1094; succinyl-CoA synthetase beta subunit: Zmob_1637.
  Hydrogen peroxide => Oxygen. 2 Hydrogen peroxide <=> Oxygen + 2 H2O (R00009, EC 1.11.1.6). Catalysed by catalase: Zmob_0385.
  Glycine => L-Serine. 5,10-Methylenetetrahydrofolate + Glycine + H2O <=> Tetrahydrofolate + L-Serine (R00945, EC 2.1.2.1). Catalysed by glycine hydroxymethyltransferase: Zmob_0130.
  Glycine => Ammonia. Glycine + Tetrahydrofolate + NAD+ <=> 5,10-Methylenetetrahydrofolate + Ammonia + CO2 + NADH + H+ (R01221, EC 1.4.1.27). Catalysed by dihydrolipoyl dehydrogenase: Zmob_1037.
  beta-D-Glucose 6-phosphate => D-Glucono-1,5-lactone 6-phosphate. beta-D-Glucose 6-phosphate + NAD+ <=> D-Glucono-1,5-lactone 6-phosphate + NADH + H+ (R10907, EC 1.1.1.363). Catalysed by glucose-6-phosphate 1-dehydrogenase: Zmob_0908.
  (S)-Malate <=> Pyruvate. (S)-Malate + NAD+ <=> Pyruvate + CO2 + NADH + H+ (R00214, EC 1.1.1.38). Catalysed by malate dehydrogenase (oxaloacetate-decarboxylating): Zmob_1237.
  Formate + Tetrahydrofolate => 10-Formyltetrahydrofolate. Tetrahydrofolate + Formate + ATP <=> ADP + Orthophosphate + 10-Formyltetrahydrofolate (R00943, EC 6.3.4.3). Catalysed by formate--tetrahydrofolate ligase: Zmob_0986.
  10-Formyltetrahydrofolate => 5,10-Methenyltetrahydrofolate. 5,10-Methenyltetrahydrofolate + H2O <=> 10-Formyltetrahydrofolate + H+ (R01655, EC 3.5.4.9). Catalysed by methylenetetrahydrofolate dehydrogenase (NADP+) / methenyltetrahydrofolate cyclohydrolase: Zmob_0390.
  5,10-Methenyltetrahydrofolate => 5,10-Methylenetetrahydrofolate. 5,10-Methylenetetrahydrofolate + NADP+ <=> 5,10-Methenyltetrahydrofolate + NADPH (R01220, EC 1.5.1.5). Catalysed by methylenetetrahydrofolate dehydrogenase (NADP+) / methenyltetrahydrofolate cyclohydrolase: Zmob_0390.
  5,10-Methylenetetrahydrofolate => 5-Methyltetrahydrofolate. 5-Methyltetrahydrofolate + NAD+ <=> 5,10-Methylenetetrahydrofolate + NADH + H+ (R07168, EC 1.5.1.54). Catalysed by methylenetetrahydrofolate reductase (NADH): Zmob_1397.
  Dihydrolipoylprotein => Lipoylprotein. Dihydrolipoylprotein + NAD+ <=> Lipoylprotein + NADH + H+ (R03815, EC 1.8.1.4). Catalysed by dihydrolipoyl dehydrogenase: Zmob_1037.
  D-Ribose 5-phosphate <=> 5-Phospho-alpha-D-ribose 1-diphosphate. ATP + D-Ribose 5-phosphate <=> AMP + 5-Phospho-alpha-D-ribose 1-diphosphate (R01049, EC 2.7.6.1). Catalysed by ribose-phosphate pyrophosphokinase: Zmob_1604.
  (Z)-But-2-ene-1,2,3-tricarboxylate <=> (2S,3R)-3-Hydroxybutane-1,2,3-tricarboxylate. (2S,3R)-3-Hydroxybutane-1,2,3-tricarboxylate <=> (Z)-But-2-ene-1,2,3-tricarboxylate + H2O (R04425, EC 4.2.1.99). Catalysed by aconitate hydratase A / 2-methylisocitrate dehydratase: Zmob_1070.
  Pyruvate => Acetyl-CoA. Pyruvate + CoA + NAD+ <=> Acetyl-CoA + CO2 + NADH + H+ (R00209, EC 1.2.1.104). Catalysed by pyruvate dehydrogenase E1 component subunit alpha: Zmob_1532; pyruvate dehydrogenase E1 component subunit beta: Zmob_1533; dihydrolipoyl dehydrogenase: Zmob_1037; pyruvate dehydrogenase E2 component (dihydrolipoyllysine-residue acetyltransferase): Zmob_1035.
  2-Oxoglutarate => Succinyl-CoA. 2-Oxoglutarate + CoA + NAD+ <=> Succinyl-CoA + CO2 + NADH + H+ (R08549, EC 1.2.1.105). Catalysed by dihydrolipoyl dehydrogenase: Zmob_1037.
  alpha-D-Glucose 6-phosphate <=> beta-D-Fructose 6-phosphate (R02740, EC 5.3.1.9). Catalysed by glucose-6-phosphate isomerase: Zmob_0122.
  L-Serine => Ammonia + Pyruvate. L-Serine <=> Pyruvate + Ammonia (R00220, EC 4.3.1.17, 4.3.1.19). Catalysed by L-serine dehydratase: Zmob_0651; threonine dehydratase: Zmob_0067.
  D-Gluconic acid => 6-Phospho-D-gluconate. ATP + D-Gluconic acid <=> ADP + 6-Phospho-D-gluconate (R01737, EC 2.7.1.12). Catalysed by gluconokinase: Zmob_1387.
  Formaldehyde => Formate. S-(Hydroxymethyl)glutathione + NAD+ <=> S-Formylglutathione + NADH + H+ (R06983, EC 1.1.1.284). Catalysed by S-(hydroxymethyl)glutathione dehydrogenase / alcohol dehydrogenase: Zmob_1418.

## Modules complete in this genome
  Serine biosynthesis, glycerate-3P => serine (M00020)
  Cysteine biosynthesis, serine => cysteine (M00021)
  Citrate cycle, first carbon oxidation, oxaloacetate => 2-oxoglutarate (M00010)
  Glycolysis, core module involving three-carbon compounds (M00002)
  PRPP biosynthesis, ribose-5P => PRPP (M00005)
  Entner-Doudoroff pathway, glucose-6P => glyceraldehyde-3P + pyruvate (M00008)
  Pyruvate oxidation, pyruvate => acetyl-CoA (M00307)
